AGORA2 Salmonella enterica subsp enterica serovar Enteritidis str 561362 1 1: Glycolysis/gluconeogenesis
Organism: Salmonella enterica subsp enterica serovar Enteritidis str 561362 1 1
35 reactions and 35 genes.

reaction | equation | compartment | EC | gene rule | PMID
6-phospho-beta-glucosidase | H2O + Salicin 6-phosphate -> 2-(Hydroxymethyl)phenol + D-Glucose 6-phosphate | cytosol | 3.2.1.86 | SEEE6211_RS35960 | -
alpha-D-Glucose 6-phosphate ketol-isomerase | D-Glucose 6-phosphate <-> beta-D-glucose 6-phosphate | cytosol | 5.3.1.9 | SEEE6211_RS27365 | -
beta-D-Glucose 6-phosphate ketol-isomerase | beta-D-glucose 6-phosphate <-> D-Fructose 6-phosphate | cytosol | 5.3.1.9 | SEEE6211_RS27365 | -
Phosphofructokinase | ATP + D-Fructose 6-phosphate -> ADP + D-Fructose 1,6-bisphosphate + H+ | cytosol | 2.7.1.11 | 984217.3.153_22.peg or 984217.3.965_23.peg | -
Fructose-Bisphosphate Aldolase | D-Fructose 1,6-bisphosphate <-> Dihydroxyacetone phosphate + Glyceraldehyde 3-phosphate | cytosol | 4.1.2.13 | 984217.3.1278_4.peg or 984217.3.2497_5.peg | -
Triose-Phosphate Isomerase | Dihydroxyacetone phosphate <-> Glyceraldehyde 3-phosphate | cytosol | 5.3.1.1 | 984217.3.173_45.peg | -
Glyceraldehyde-3-Phosphate Dehydrogenase | Glyceraldehyde 3-phosphate + NAD+ + phosphate <-> 3-Phospho-D-glyceroyl phosphate + H+ + NADH | cytosol | 1.2.1.12, 1.2.1.59 | - | -
Acylphosphatase | 3-Phospho-D-glyceroyl phosphate + H2O -> 3-Phospho-D-glycerate + H+ + phosphate | cytosol | 3.6.1.7 | SEEE6211_RS32780 | -
Phosphoglycerate Kinase | 3-Phospho-D-glycerate + ATP <-> 3-Phospho-D-glyceroyl phosphate + ADP | cytosol | 2.7.2.3 | 984217.3.2498_30.peg | -
D-Glyceraldehyde-3-phosphate:NADP+ oxidoreductase(phosphorylating) | Glyceraldehyde 3-phosphate + NADP+ + phosphate <-> 3-Phospho-D-glyceroyl phosphate + H+ + NADPH | cytosol | 1.2.1.13, 1.2.1.59 | 984217.3.3350_12.peg or 984217.3.3563_12.peg | -
Phosphoglycerate Mutase | D-Glycerate 2-phosphate <-> 3-Phospho-D-glycerate | cytosol | 5.4.2.1, 5.4.2.11, 5.4.2.12 | 984217.3.2977_34.peg or 984217.3.3418_33.peg or 984217.3.4190_33.peg | -
Fructose-Bisphosphatase | D-Fructose 1,6-bisphosphate + H2O -> D-Fructose 6-phosphate + phosphate | cytosol | 3.1.3.11 | 984217.3.51_10.peg or 984217.3.724_8.peg | -
Glucose-6-Phosphate Isomerase | D-Glucose 6-phosphate <-> D-Fructose 6-phosphate | cytosol | 5.3.1.9 | 984217.3.632_27.peg | -
Phosphoglucomutase | D-Glucose 1-phosphate <-> D-Glucose 6-phosphate | cytosol | 5.4.2.2, 5.4.2.5, 5.4.2.8 | SEEE6211_RS44420 | -
Salicin 6 phosphate glucohydrolase | H2O + Salicin 6-phosphate -> 2-(Hydroxymethyl)phenol + beta-D-glucose 6-phosphate | cytosol | 3.2.1.86 | SEEE6211_RS35960 | -
Arbutin 6-phosphate glucohydrolase | Arbutin 6-phosphate + H2O -> D-Glucose 6-phosphate + Hydroquinone | cytosol | 3.2.1.86 | SEEE6211_RS35960 | -
Arbutin 6-phosphate glucohydrolase | Arbutin 6-phosphate + H2O -> beta-D-glucose 6-phosphate + Hydroquinone | cytosol | 3.2.1.86 | SEEE6211_RS35960 | -
alcohol dehydrogenase (ethanol) | Ethanol + NAD+ <-> Acetaldehyde + H+ + NADH | cytosol | 1.1.1.1, 1.1.1.71 | SEEE6211_RS41255 or SEEE6211_RS28050 or SEEE6211_RS42260 | -
Aldehyde Dehydrogenase (Acetaldehyde, NAD) | Acetaldehyde + H2O + NAD+ -> Acetate + 2 H+ + NADH | cytosol | 1.2.1.3, 1.2.1.5 | SEEE6211_RS36350 | -
Acetyl Coenzyme A Synthetase | Acetate + ATP + CoA -> Acetyl-CoA + AMP + Diphosphate | cytosol | 6.2.1.1 | SEEE6211_RS27115 | -
pyruvate dehydrogenase (dihydrolipoamide) reversible | S-Acetyldihydrolipoamide + CoA <-> Acetyl-CoA + dihydrolipoamide | cytosol | 2.3.1.12 | SEEE6211_RS26075 | -
pyruvate dehydrogenase (dihydrolipoamide dehydrogenase) | dihydrolipoamide + NAD+ -> H+ + lipoamide + NADH | cytosol | 1.8.1.4 | SEEE6211_RS45050 | -
Thiamin diphosphate carboxylase | Acetaldehyde + Thiamine diphosphate <-> Hydroxy ethyl Thiamin diphosphate | cytosol | - | SEEE6211_RS31465 | -
aldehyde dehydrogenase D glyceraldehyde NAD | D-Glyceraldehyde + H2O + NAD+ -> D-glycerate + 2 H+ + NADH | cytosol | - | SEEE6211_RS36350 | -
6-phospho-beta-glucosidase | 6-Phospho-beta-D-glucosyl-(1,4)-D-glucose + H2O -> D-Glucose 6-phosphate + D-glucose | cytosol | 3.2.1.86 | SEEE6211_RS35960 | -
aldose 1-epimerase (glucose), reversible | beta D-glucose <-> D-glucose | cytosol | 5.1.3.3 | SEEE6211_RS43940 | -
Hexokinase (D-Glucose:ATP) | ATP + D-glucose -> ADP + D-Glucose 6-phosphate + H+ | cytosol | 2.7.1.1, 2.7.1.2 | SEEE6211_RS31455 | -
Enolase | D-Glycerate 2-phosphate <-> H2O + Phosphoenolpyruvate | cytosol | 4.2.1.11 | 984217.3.2365_3.peg | -
Pyruvate Kinase | ADP + H+ + Phosphoenolpyruvate -> ATP + Pyruvate | cytosol | 2.7.1.40 | 984217.3.1019_36.peg or 984217.3.2116_36.peg | -
L-Lactate Dehydrogenase | L-lactate + NAD+ <-> H+ + NADH + Pyruvate | cytosol | 1.1.1.27 | SEEE6211_RS38420 | -
phosphoenolpyruvate synthase | ATP + H2O + Pyruvate -> AMP + 2 H+ + Phosphoenolpyruvate + phosphate | cytosol | 2.7.9.2 | SEEE6211_RS28990 | -
fructose-1-phosphate kinase | ATP + D-Fructose 1-phosphate -> ADP + D-Fructose 1,6-bisphosphate + H+ | cytosol | 2.7.1.56 | SEEE6211_RS30690 and unknown gene | -
glucose-1-phosphate adenylyltransferase | ATP + D-Glucose 1-phosphate + H+ -> ADP alpha-D-glucoside(2-) + Diphosphate | cytosol | 2.7.7.27 | SEEE6211_RS39250 and unknown gene | -
ATPD-glucose 6-phosphotransferase | ATP + beta D-glucose -> ADP + beta-D-glucose 6-phosphate + H+ | cytosol | 2.7.1.1 | SEEE6211_RS31455 | -
Phosphofructokinase | ATP + D-Tagatose 6-phosphate -> ADP + H+ + D-Tagatose 1,6-biphosphate | cytosol | 2.7.1.11 | SEEE6211_RS30690 and unknown gene | -

Genes: SEEE6211_RS35960, SEEE6211_RS27115, SEEE6211_RS32780, SEEE6211_RS41255, SEEE6211_RS28050, SEEE6211_RS42260, SEEE6211_RS36350, 984217.3.2365_3.peg, 984217.3.1278_4.peg, 984217.3.2497_5.peg, 984217.3.51_10.peg, 984217.3.724_8.peg, SEEE6211_RS30690, SEEE6211_RS27365, SEEE6211_RS43940, 984217.3.3350_12.peg, 984217.3.3563_12.peg, SEEE6211_RS39250, SEEE6211_RS31455, SEEE6211_RS38420, SEEE6211_RS26075, SEEE6211_RS45050, 984217.3.153_22.peg, 984217.3.965_23.peg, 984217.3.632_27.peg, 984217.3.2498_30.peg, 984217.3.2977_34.peg, 984217.3.3418_33.peg, 984217.3.4190_33.peg, SEEE6211_RS44420, SEEE6211_RS28990, 984217.3.1019_36.peg, 984217.3.2116_36.peg, SEEE6211_RS31465, 984217.3.173_45.peg